L-tyrosine degradation I in an organism or community that the file does not name
Subsystem of azospira_genomic (mishakula-group/community_sampling), a genome-scale metabolic model of an organism or community that the file does not name. It holds 13 reactions and 4 genes.
The model file names no subsystems; reactions are grouped by the subsystem or pathway that their identifiers have in BiGG, VMH, KEGG or MetaCyc, so a group may be only a fragment of its pathway.

reaction | equation | compartment | EC | gene rule | PMID
4-fumarylacetoacetate fumarylhydrolase | H2O0 [oryzae_c] + Fumarylacetoacetate0 [oryzae_c] + 0.01 oryzae_rxn00993_oryzae_c0_oryzae_c lower bound [fraction_reaction] → H+0 [oryzae_c] + Fumarate0 [oryzae_c] + Acetoacetate0 [oryzae_c] | several | 3.7.1.2 | oryzae_NC_016616_1_1480201_1480905 | -
methionine aminotransferase | L-Tyrosine0 [oryzae_c] + 4-methylthio 2-oxobutyrate0 [oryzae_c] + 0.01 oryzae_rxn11208_oryzae_c0_oryzae_c upper bound [fraction_reaction] ⇌ L-Methionine0 [oryzae_c] + p-hydroxyphenylpyruvate0 [oryzae_c] + 0.01 oryzae_rxn11208_oryzae_c0_oryzae_c lower bound [fraction_reaction] | several | 2.6.1.1, 2.6.1.57, 2.6.1.5, 2.6.1.27 | oryzae_NC_016616_1_2006561_2005374 or oryzae_NC_016616_1_2593136_2591949 | -
L-tyrosine:2-oxoglutarate aminotransferase | 2-Oxoglutarate0 [oryzae_c] + L-Tyrosine0 [oryzae_c] + 0.01 oryzae_TYRTA_oryzae_c upper bound [fraction_reaction] ⇌ L-Glutamate0 [oryzae_c] + p-hydroxyphenylpyruvate0 [oryzae_c] + 0.01 oryzae_TYRTA_oryzae_c lower bound [fraction_reaction] | several | 2.6.1.57 | oryzae_NC_016616_1_2006561_2005374 or oryzae_NC_016616_1_2593136_2591949 | -
L-Aspartate:2-oxoglutarate aminotransferase | 2-Oxoglutarate0 [oryzae_c] + L-Aspartate0 [oryzae_c] + 0.01 oryzae_ASPATh_oryzae_c upper bound [fraction_reaction] ⇌ L-Glutamate0 [oryzae_c] + Oxaloacetate0 [oryzae_c] + 0.01 oryzae_ASPATh_oryzae_c lower bound [fraction_reaction] | several | 2.6.1.1, 2.6.1.57, 2.6.1.27 | oryzae_NC_016616_1_2006561_2005374 or oryzae_NC_016616_1_2593136_2591949 | -
L-Tryptophan:2-oxoglutarate aminotransferase | 2-Oxoglutarate0 [oryzae_c] + L-Tryptophan0 [oryzae_c] + 0.01 oryzae_TRPTA_oryzae_c upper bound [fraction_reaction] ⇌ L-Glutamate0 [oryzae_c] + Indolepyruvate0 [oryzae_c] + 0.01 oryzae_TRPTA_oryzae_c lower bound [fraction_reaction] | several | 2.6.1.1, 2.6.1.57, 2.6.1.27 | oryzae_NC_016616_1_2006561_2005374 or oryzae_NC_016616_1_2593136_2591949 | -
L-Phenylalanine:2-oxoglutarate aminotransferase | 2-Oxoglutarate0 [oryzae_c] + L-Phenylalanine0 [oryzae_c] + 0.01 oryzae_rxn00493_oryzae_c0_oryzae_c upper bound [fraction_reaction] ⇌ L-Glutamate0 [oryzae_c] + Phenylpyruvate0 [oryzae_c] + 0.01 oryzae_rxn00493_oryzae_c0_oryzae_c lower bound [fraction_reaction] | several | 2.6.1.57 | oryzae_NC_016616_1_2006561_2005374 or oryzae_NC_016616_1_2593136_2591949 | -
L-Cysteine:2-oxoglutarate aminotransferase | 2-Oxoglutarate0 [oryzae_c] + L-Cysteine0 [oryzae_c] + 0.01 oryzae_CYSAT_oryzae_c upper bound [fraction_reaction] ⇌ L-Glutamate0 [oryzae_c] + Mercaptopyruvate0 [oryzae_c] + 0.01 oryzae_CYSAT_oryzae_c lower bound [fraction_reaction] | several | 2.6.1.1, 2.6.1.57, 2.6.1.27 | oryzae_NC_016616_1_2006561_2005374 or oryzae_NC_016616_1_2593136_2591949 | -
L-cysteate:2-oxoglutarate aminotransferase | 2-Oxoglutarate0 [oryzae_c] + L-Cysteate0 [oryzae_c] + 0.01 oryzae_AATC_oryzae_c upper bound [fraction_reaction] ⇌ L-Glutamate0 [oryzae_c] + 3-Sulfopyruvate0 [oryzae_c] + 0.01 oryzae_AATC_oryzae_c lower bound [fraction_reaction] | several | 2.6.1.1, 2.6.1.57, 2.6.1.27 | oryzae_NC_016616_1_2006561_2005374 or oryzae_NC_016616_1_2593136_2591949 | -
3-sulfino-L-alanine:2-oxoglutarate aminotransferase | 2-Oxoglutarate0 [oryzae_c] + 3-Sulfinoalanine0 [oryzae_c] + 0.01 oryzae_rxn01906_oryzae_c0_oryzae_c upper bound [fraction_reaction] ⇌ L-Glutamate0 [oryzae_c] + 3-Sulfinopyruvate0 [oryzae_c] + 0.01 oryzae_rxn01906_oryzae_c0_oryzae_c lower bound [fraction_reaction] | several | 2.6.1.1, 2.6.1.57, 2.6.1.27 | oryzae_NC_016616_1_2006561_2005374 or oryzae_NC_016616_1_2593136_2591949 | -
5-Hydroxy-L-tryptophan:2-oxoglutarate aminotransferase | 2-Oxoglutarate0 [oryzae_c] + 5-Hydroxy-L-tryptophan0 [oryzae_c] + 0.01 oryzae_rxn01947_oryzae_c0_oryzae_c upper bound [fraction_reaction] ⇌ L-Glutamate0 [oryzae_c] + 5-Hydroxyindolepyruvate0 [oryzae_c] + 0.01 oryzae_rxn01947_oryzae_c0_oryzae_c lower bound [fraction_reaction] | several | 2.6.1.1, 2.6.1.57, 2.6.1.27 | oryzae_NC_016616_1_2006561_2005374 or oryzae_NC_016616_1_2593136_2591949 | -
R07396 | L-Glutamate0 [oryzae_c] + 4-methylthio 2-oxobutyrate0 [oryzae_c] + 0.01 oryzae_ARAT_oryzae_c upper bound [fraction_reaction] ⇌ 2-Oxoglutarate0 [oryzae_c] + L-Methionine0 [oryzae_c] + 0.01 oryzae_ARAT_oryzae_c lower bound [fraction_reaction] | several | 2.6.1.57 | oryzae_NC_016616_1_2006561_2005374 or oryzae_NC_016616_1_2593136_2591949 | -
L-erythro-4-hydroxyglutamate:2-oxoglutarate aminotransferase | 2-Oxoglutarate0 [oryzae_c] + L-erythro-4-Hydroxyglutamate0 [oryzae_c] + 0.01 oryzae_rxn15507_oryzae_c0_oryzae_c upper bound [fraction_reaction] ⇌ L-Glutamate0 [oryzae_c] + D-4-Hydroxy-2-oxoglutarate0 [oryzae_c] + 0.01 oryzae_rxn15507_oryzae_c0_oryzae_c lower bound [fraction_reaction] | several | 2.6.1.1, 2.6.1.57, 2.6.1.27 | oryzae_NC_016616_1_2006561_2005374 or oryzae_NC_016616_1_2593136_2591949 | -
L-arogenate:2-oxoglutarate aminotransferase | Oxaloacetate0 [oryzae_c] + Pretyrosine0 [oryzae_c] + 0.01 oryzae_rxn01270_oryzae_c0_oryzae_c upper bound [fraction_reaction] ⇌ L-Aspartate0 [oryzae_c] + Prephenate0 [oryzae_c] + 0.01 oryzae_rxn01270_oryzae_c0_oryzae_c lower bound [fraction_reaction] | several | 2.6.1.57 | oryzae_NC_016616_1_133158_134297 or oryzae_NC_016616_1_2006561_2005374 or oryzae_NC_016616_1_2593136_2591949 | -